A KEGG organism pathway
Organism: Streptomyces noursei NK660 (Prokaryotes > Bacteria > Actinomycetota > Streptomyces)
The steps and any description are KEGG's general ones. This genome's genes are matched to them by orthology.

## Reactions
* Vitamin D3 => Calcidiol. Vitamin D3 + Oxygen + 2 Reduced ferredoxin + 2 H+ <=> Calcidiol + 2 Oxidized ferredoxin + H2O (R11458, EC 1.14.15.22). Catalysed by vitamin D 1,25-hydroxylase: DC74_467.
* Calcidiol => Calcitriol. Calcidiol + Oxygen + 2 Reduced ferredoxin + 2 H+ <=> Calcitriol + 2 Oxidized ferredoxin + H2O (R11459, EC 1.14.15.22). Catalysed by vitamin D 1,25-hydroxylase: DC74_467.

This pathway is Steroid biosynthesis - Streptomyces noursei NK660.
KEGG pathway salu00100
Class: Metabolism > Lipid metabolism
